Ubiquinone and other terpenoid-quinone biosynthesis in Escherichia coli MS 78 1
Subsystem of AGORA2 Escherichia coli MS 78 1, a genome-scale metabolic model of Escherichia coli MS 78 1, version 2.01. It holds 28 reactions and 17 genes.

reaction | equation | compartment | EC | gene rule | PMID
2OMMBOX: oxidoreductase | 2-Octaprenyl-3-methyl-6-methoxy-1,4-benzoquinone + NADPH + O2 → H2O + NADP+ + 2-Octaprenyl-3-methyl-5-hydroxy-6-methoxy-1,4-benzoquinone | cytosol | 1.14.13.- | 749532.3.3607_16.peg | -
DMQMT2: 3-demethylubiquinone-9 3-o-methyltransferase | S-Adenosyl-L-methionine + 2-Octaprenyl-3-methyl-5-hydroxy-6-methoxy-1,4-benzoquinone ⇌ S-Adenosyl-L-homocysteine + Ubiquinone-8 | cytosol | 2.1.1.64 | 749532.3.3512_11.peg or 749532.3.3512_11.peg | -
AMMQT72: S-adenosylmethione,2-demthylmenaquinone methyltransferase (menaquinone 7) | S-Adenosyl-L-homocysteine + Menaquinol 7 + NADP+ → 2-Demethylmenaquinone 7 + S-Adenosyl-L-methionine + NADPH | cytosol | - | - | -
DHNAOT7: 1,4-dihydroxy-2-naphthoate polyprenyltransferase | 2-Demethylmenaquinone 7 + CO2 + NADH + Diphosphate → 1,4-Dihydroxy-2-naphthoate + all-trans-Heptaprenyl diphosphate + NAD+ | cytosol | 2.5.1.74 | - | -
DHNAOT: 1,4-dihydroxy-2-naphthoate octaprenyltransferase | 1,4-Dihydroxy-2-naphthoate + all-trans-Octaprenyl diphosphate → 2-Demethylmenaquinone 8 + CO2 + H+ + Diphosphate | cytosol | - | 749532.3.2831.peg | -
AMMQT8r: S-adenosylmethione:2-demthylmenaquinone methyltransferase (menaquinone 8) | 2-Demethylmenaquinone 8 + S-Adenosyl-L-methionine ⇌ S-Adenosyl-L-homocysteine + H+ + Menaquinone 8 | cytosol | - | 749532.3.2995.peg | -
DHNAOT4: 1,4-dihydroxy-2-naphthoate octaprenyltransferase | 1,4-Dihydroxy-2-naphthoate + H+ + all-trans-Octaprenyl diphosphate → 2-Demethylmenaquinol 8 + CO2 + Diphosphate | cytosol | 2.5.1.74 | - | -
AMMQLT8: S-adenosylmethione:2-demthylmenaquinole methyltransferase (menaquinone 8) | 2-Demethylmenaquinol 8 + S-Adenosyl-L-methionine → S-Adenosyl-L-homocysteine + H+ + Menaquinol 8 | cytosol | 2.1.1.163 | - | -
DMQMT: 3-Dimethylubiquinonol 3-methyltransferase | 2-Octaprenyl-3-methyl-5-hydroxy-6-methoxy-1,4-benzoquinol + S-Adenosyl-L-methionine → S-Adenosyl-L-homocysteine + H+ + Ubiquinol-8 | cytosol | 2.1.1.64 | - | -
OHPHM: 2-octaprenyl-6-hydroxyphenol methylase | 2-Octaprenyl-6-hydroxyphenol + S-Adenosyl-L-methionine → 2-Octaprenyl-6-methoxyphenol + S-Adenosyl-L-homocysteine + H+ | cytosol | 2.1.1.222, 2.1.1.64 | 749532.3.3512_11.peg or 749532.3.3512_11.peg | -
2OMPHH: 2-octaprenyl-6-methoxyphenol hydroxylase | 2-Octaprenyl-6-methoxyphenol + O2 → 2-Octaprenyl-6-methoxy-1,4-benzoquinone + H2O | cytosol | 1.14.13.- | 749532.3.2089.peg | -
OMPHHX3: 2-octaprenyl-6-methoxyphenol hydroxylase (anaerobic) | 2-Octaprenyl-6-methoxyphenol + 2 ATP + 3 H2O + NAD+ → 2-Octaprenyl-6-methoxy-1,4-benzoquinol + 2 ADP + 3 H+ + NADH + 2 phosphate | cytosol | 1.14.13.- | - | -
OMBZLM: 2-Octaprenyl-6-methoxy-benzoquinol methylase | 2-Octaprenyl-6-methoxy-1,4-benzoquinol + S-Adenosyl-L-methionine → 2-Octaprenyl-3-methyl-6-methoxy- 1,4-benzoquinol + S-Adenosyl-L-homocysteine + H+ | cytosol | 2.1.1.201 | - | -
OMMBLHX3: 2-Octaprenyl-3-methyl-6-methoxy-1,4-benzoquinol hydroxylase (anaerobic) | 2-Octaprenyl-3-methyl-6-methoxy- 1,4-benzoquinol + 2 ATP + 3 H2O + NAD+ → 2-Octaprenyl-3-methyl-5-hydroxy-6-methoxy-1,4-benzoquinol + 2 ADP + 3 H+ + NADH + 2 phosphate | cytosol | 1.14.13.- | - | -
CHRPL: Chorismate pyruvate lyase | chorismate → 4-hydroxybenzoate + Pyruvate | cytosol | 4.1.3.40 | 749532.3.4659_1.peg | -
HBZOPT: Hydroxybenzoate octaprenyltransferase | 4-hydroxybenzoate + all-trans-Octaprenyl diphosphate → 3-Octaprenyl-4-hydroxybenzoate + Diphosphate | cytosol | 2.5.1.39 | 749532.3.4658_4.peg | -
OPHBDC: Octaprenyl-hydroxybenzoate decarboxylase | 3-Octaprenyl-4-hydroxybenzoate + H+ → 2-Octaprenylphenol + CO2 | cytosol | 4.1.1.- | 749532.3.2987_6.peg | -
NOPHMO: R04987 | 2-Octaprenylphenol + H+ + NADPH + O2 → 2-Octaprenyl-6-hydroxyphenol + H2O + NADP+ | cytosol | 1.14.13.- | 749532.3.2088.peg | -
OPHHX3: 2-Octaprenylphenol hydroxylase (anaerobic) | 2-Octaprenylphenol + 2 ATP + 3 H2O + NAD+ → 2-Octaprenyl-6-hydroxyphenol + 2 ADP + 3 H+ + NADH + 2 phosphate | cytosol | - | - | -
2S6HCC: 2 succinyl 6 hydroxy 2 4 cyclohexadiene 1 carboxylate synthase | 2-Oxoglutarate + H+ + Isochorismate ⇌ 2-Succinyl-6-hydroxy-2,4-cyclohexadiene-1-carboxylate + CO2 + Pyruvate | cytosol | 4.2.99.20, 2.2.1.9 | - | -
SUCBZS: O-succinylbenzoate-CoA synthase | 2-Succinyl-6-hydroxy-2,4-cyclohexadiene-1-carboxylate → H2O + o-Succinylbenzoate | cytosol | 4.2.1.- | 749532.3.3540.peg | -
SUCBZL: o-succinylbenzoate-CoA ligase | ATP + CoA + o-Succinylbenzoate → AMP + Diphosphate + O-Succinylbenzoyl-CoA | cytosol | 6.2.1.26 | 749532.3.3539.peg | -
DHNAS: 1,4-dihydroxy-2-naphthoyl-CoA synthase | H+ + O-Succinylbenzoyl-CoA → 1,4-Dihydroxy-2-naphthoyl-CoA + H2O | cytosol | - | HMPREF9535_RS07020 | -
NCOAH: 1,4-dihydroxy-2-naphthoyl-CoA hydrolase | 1,4-Dihydroxy-2-naphthoyl-CoA + H2O → CoA + 1,4-Dihydroxy-2-naphthoate + H+ | cytosol | - | 749532.3.1432.peg | -
NPHS: naphthoate synthase | O-Succinylbenzoyl-CoA → CoA + 1,4-Dihydroxy-2-naphthoate | cytosol | 4.1.3.36 | 749532.3.3541.peg | -
ICHORS: isochorismate synthase | chorismate ⇌ Isochorismate | cytosol | 5.4.99.6 | 749532.3.3544.peg | -
SEPHCHS: 2-succinyl-5-enolpyruvyl-6-hydroxy-3-cyclohexene-1-carboxylic-acid synthase | 2-Oxoglutarate + H+ + Isochorismate → 2-Succinyl-5-enolpyruvyl-6-hydroxy-3-cyclohexene-1-carboxylate + CO2 | cytosol | 2.2.1.9 | 749532.3.3543.peg | -
SHCHCS3: 2-succinyl-6-hydroxy-2,4-cyclohexadiene-1-carboxylate synthase | 2-Succinyl-5-enolpyruvyl-6-hydroxy-3-cyclohexene-1-carboxylate → 2-Succinyl-6-hydroxy-2,4-cyclohexadiene-1-carboxylate + Pyruvate | cytosol | 4.2.99.20 | 749532.3.3542.peg | -